Path2Models BMID000000140836: Fluorobenzoate degradation
Organism: Kluyveromyces lactis (strain ATCC 8585 / CBS 2359 / DSM 70799 / NBRC 1267 / NRRL Y-1140 / WM37)
1 reaction and 1 gene.
The model assigns no subsystems; reactions are grouped by the KEGG pathway of their KEGG reaction, so a group may be only a fragment of its pathway. Arrows are two-way because the pipeline did not curate directions.

- H2O + 4-Fluoromuconolactone ⇌ 2 H(+) + maleylacetate + fluoride in the intracellular. 4-fluoromuconolactone lactonohydrolase (EC 3.1.1.45), encoded by KLLA0F07381g.